One subsystem of TRUNC_070 (petemeng/metagenomics-best-practices), a genome-scale metabolic model of an organism or community that the file does not name: 12 reactions and 3 genes.

1. rxn03391, EC 2.1.1.201
   S-Adenosyl-L-methionine + 2-Hexaprenyl-6-methoxy-1,4-benzoquinone => H+ + S-Adenosyl-homocysteine + 2-Hexaprenyl-3-methyl-6-methoxy-1,4-benzoquinone  (cytosol)
   Genes: TRUNC_070__k141_40894_32

2. S-adenosyl-L-methionine:3-(all-trans-octaprenyl)benzene-1,2-diol 2-O-methyltransferase, EC 2.1.1.222
   S-Adenosyl-L-methionine + 2-Octaprenyl-6-hydroxyphenol <=> H+ + S-Adenosyl-homocysteine + 2-Octaprenyl-6-methoxyphenol  (cytosol)
   Genes: TRUNC_070__k141_20443_12

3. S-adenosyl-L-methionine:2-nonaprenyl-3-methyl-5-hydroxy-6-methoxy-1,4-benzoquinone 3-O-methyltransferase, EC 2.1.1.64
   S-Adenosyl-L-methionine + 3-Demethylubiquinone-9 <=> S-Adenosyl-homocysteine + Ubiquinone-9  (cytosol)
   Genes: TRUNC_070__k141_20443_12

4. 5-demethylubiquinone-8 methyltransferase, EC 2.1.1.64
   S-Adenosyl-L-methionine + 2-Octaprenyl-3-methyl-5-hydroxy-6-methoxy-1,4-benzoquinol <=> H+ + S-Adenosyl-homocysteine + Ubiquinol-8  (cytosol)
   Genes: TRUNC_070__k141_20443_12

5. 3-demethylubiquinone-9 3-o-methyltransferase, EC 2.1.1.64
   S-Adenosyl-L-methionine + 2-Octaprenyl-3-methyl-5-hydroxy-6-methoxy-1,4-benzoquinone <=> H+ + S-Adenosyl-homocysteine + Ubiquinone-8  (cytosol)
   Genes: TRUNC_070__k141_20443_12

6. S-adenosyl-L-methionine:3-polyprenylcatechol 1-O-methyltransferase, EC 2.1.1.222
   S-Adenosyl-L-methionine + 3-Polyprenylcatechol <=> H+ + S-Adenosyl-homocysteine + 2-Polyprenyl-6-methoxyphenol  (cytosol)
   Genes: TRUNC_070__k141_20443_12

7. R08781, EC 2.1.1.64
   S-Adenosyl-L-methionine + 2-Polyprenyl-3-methyl-5-hydroxy-6-methoxy-1,4-benzoquinone <=> H+ + S-Adenosyl-homocysteine + Q  (cytosol)
   Genes: TRUNC_070__k141_20443_12

8. rxn03397_c0, EC 2.1.1.201
   S-Adenosyl-L-methionine + 2-Octaprenyl-6-methoxy-1,4-benzoquinone => H+ + S-Adenosyl-homocysteine + 2-Octaprenyl-3-methyl-6-methoxy-1,4-benzoquinone  (cytosol)
   Genes: TRUNC_070__k141_40894_32

9. rxn03894, EC 2.5.1.39
   4-Hydroxybenzoate + all-trans-Hexaprenyl diphosphate => H+ + PPi + 3-Hexaprenyl-4-hydroxybenzoate  (cytosol)
   Genes: TRUNC_070__k141_3608_22

10. solanesyl-diphosphate:4-hydroxybenzoate nonaprenyltransferase, EC 2.5.1.39
   4-Hydroxybenzoate + Solanesyl diphosphate => H+ + PPi + Nonaprenyl-4-hydroxybenzoate  (cytosol)
   Genes: TRUNC_070__k141_3608_22

11. 2-Octaprenyl-6-methoxy-benzoquinol methylase, EC 2.1.1.201
   S-Adenosyl-L-methionine + 2-Octaprenyl-6-methoxy-1,4-benzoquinol => H+ + S-Adenosyl-homocysteine + 2-Octaprenyl3-methyl-6-methoxy- 1,4-benzoquinol  (cytosol)
   Genes: TRUNC_070__k141_40894_32

12. R08774, EC 2.1.1.201
   S-Adenosyl-L-methionine + 2-Polyprenyl-6-methoxy-1,4-benzoquinone => H+ + S-Adenosyl-homocysteine + 2-Polyprenyl-3-methyl-6-methoxy-1,4-benzoquinone  (cytosol)
   Genes: TRUNC_070__k141_40894_32

Subsystem: ubiquinol-7 biosynthesis (prokaryotic)